Fatty acid elongation in Cupriavidus gilardii
Subsystem of 82541.19 (emmamglass/ProbioticsAndWomensHealth), a genome-scale metabolic model of Cupriavidus gilardii. It holds 21 reactions and 26 genes.
The model file names no subsystems; reactions are grouped by the subsystem or pathway that their identifiers have in BiGG, VMH, KEGG or MetaCyc, so a group may be only a fragment of its pathway.
Gene identifiers with a prefix, such as tpx:Turpa_1461, appear to be sequence matches in KEGG and can belong to other species.

1. Palmitoyl-Coa Deacylase (rxn20503_c), EC 3.1.2.2, 3.1.2.22
   Palmitoyl-CoA + H2O → Palmitate + CoA + H+  (cytosol)
   Genes: tpx:Turpa_1461 or anb:ANA_C11553

2. 3-Hydroxyacyl-Coa Dehydrogenase (C16:0) (rxn34739_c), EC 1.1.1.211, 1.1.1.35
   3-Oxopalmitoyl-CoA + NADH + H+ ⇌ NAD + (S)-3-Hydroxyhexadecanoyl-CoA  (cytosol)
   Genes: cgd:CR3_1482 or cbw:RR42_s3042 or frf:LO80_08455 or apre:CNX65_21880 or cgd:CR3_0378 or cgd:CR3_3304 or frc:KX01_1772

3. Enoyl-Coa Hydratase (C16:0) (rxn34733_c), EC 4.2.1.17, 4.2.1.74
   (S)-3-Hydroxyhexadecanoyl-CoA ⇌ (2E)-Hexadecenoyl-CoA + H2O  (cytosol)
   Genes: anx:ACH33_09500 or pus:CKA81_09120 or rpj:N234_00500 or txi:TH3_10075 or cgd:CR3_3062 or apre:CNX65_21880 or dex:HWD60_13890 or cgd:CR3_2437

4. 3-Hydroxyacyl-Coa Dehydrogenase (C10:0) (rxn34736_c), EC 1.1.1.211, 1.1.1.35
   3-Oxodecanoyl-CoA + NADH + H+ ⇌ NAD + (S)-Hydroxydecanoyl-CoA  (cytosol)
   Genes: cgd:CR3_1482 or cbw:RR42_s3042 or frf:LO80_08455 or cgd:CR3_0378 or cgd:CR3_3304 or frc:KX01_1772

5. Enoyl-Coa Hydratase (C10:0) (rxn34730_c), EC 4.2.1.17, 4.2.1.74
   (S)-Hydroxydecanoyl-CoA ⇌ (2E)-Decenoyl-CoA + H2O  (cytosol)
   Genes: anx:ACH33_09500 or pus:CKA81_09120 or rpj:N234_00500 or txi:TH3_10075 or cgd:CR3_3062 or apre:CNX65_21880 or dex:HWD60_13890 or cgd:CR3_2437

6. 3-Hydroxyacyl-Coa Dehydrogenase (C12:0) (rxn34737_c), EC 1.1.1.211, 1.1.1.35
   3-Oxododecanoyl-CoA + NADH + H+ ⇌ NAD + (S)-3-Hydroxydodecanoyl-CoA  (cytosol)
   Genes: cgd:CR3_1482 or cbw:RR42_s3042 or frf:LO80_08455 or apre:CNX65_21880 or cgd:CR3_0378 or cgd:CR3_3304 or frc:KX01_1772

7. Enoyl-Coa Hydratase (C12:0) (rxn34731_c), EC 4.2.1.17, 4.2.1.74
   (S)-3-Hydroxydodecanoyl-CoA ⇌ (2E)-Dodecenoyl-CoA + H2O  (cytosol)
   Genes: anx:ACH33_09500 or pus:CKA81_09120 or rpj:N234_00500 or txi:TH3_10075 or cgd:CR3_3062 or apre:CNX65_21880 or dex:HWD60_13890 or cgd:CR3_2437

8. 3-Hydroxyacyl-Coa Dehydrogenase (C14:0) (rxn34738_c), EC 1.1.1.211, 1.1.1.35
   3-Oxotetradecanoyl-CoA + NADH + H+ ⇌ NAD + (S)-3-Hydroxytetradecanoyl-CoA  (cytosol)
   Genes: cgd:CR3_1482 or cbw:RR42_s3042 or frf:LO80_08455 or apre:CNX65_21880 or cgd:CR3_0378 or cgd:CR3_3304 or frc:KX01_1772

9. Enoyl-Coa Hydratase (C14:0) (rxn34732_c), EC 4.2.1.17, 4.2.1.74
   (S)-3-Hydroxytetradecanoyl-CoA ⇌ (2E)-Tetradecenoyl-CoA + H2O  (cytosol)
   Genes: anx:ACH33_09500 or pus:CKA81_09120 or rpj:N234_00500 or txi:TH3_10075 or cgd:CR3_3062 or apre:CNX65_21880 or dex:HWD60_13890 or cgd:CR3_2437

10. 3-ketoacyl-CoA thiolase (rxn19982_c), EC 2.3.1.16
   CoA + 3-Oxododecanoyl-CoA ⇌ Acetyl-CoA + Decanoyl-CoA  (cytosol)
   Genes: cgd:CR3_0379 or rfr:Rfer_4205 or cgd:CR3_4448

11. Acetyl-Coa C-Acyltransferase, Putative / 3-Ketoacyl-Coa Thiolase, Putative (rxn19980_c), EC 2.3.1.16, 2.3.1.9
   Butyryl-CoA + Acetyl-CoA ⇌ 3-Oxohexanoyl-CoA + CoA  (cytosol)
   Genes: reh:H16_A2148 or cgd:CR3_1570 or cgd:CR3_1566 or axo:NH44784_020931 or cgd:CR3_0379 or rfr:Rfer_4205 or cgd:CR3_4448 or cgd:CR3_1480 or cgd:CR3_0079

12. 3-Hydroxyacyl-Coa Dehydrogenase (C6:0) (rxn34734_c), EC 1.1.1.211, 1.1.1.35
   NADH + H+ + 3-Oxohexanoyl-CoA ⇌ NAD + (S)-Hydroxyhexanoyl-CoA  (cytosol)
   Genes: cgd:CR3_1482 or cbw:RR42_s3042 or frf:LO80_08455 or apre:CNX65_21880 or cgd:CR3_0378 or cgd:CR3_3304 or frc:KX01_1772

13. Enoyl-Coa Hydratase (C6:0) (rxn34728_c), EC 4.2.1.-, 4.2.1.17, 4.2.1.74
   (S)-Hydroxyhexanoyl-CoA ⇌ (2E)-Hexenoyl-CoA + H2O  (cytosol)
   Genes: anx:ACH33_09500 or pus:CKA81_09120 or rpj:N234_00500 or txi:TH3_10075 or cgd:CR3_3062 or apre:CNX65_21880 or dex:HWD60_13890 or cgd:CR3_2437

14. 3-ketoacyl-CoA thiolase (rxn19979_c), EC 2.3.1.155, 2.3.1.16
   CoA + 3-Oxopalmitoyl-CoA ⇌ Acetyl-CoA + Myristoyl-CoA  (cytosol)
   Genes: cgd:CR3_0379 or rfr:Rfer_4205 or cgd:CR3_4448

15. Acetyl-Coa C-Acyltransferase, Putative / 3-Ketoacyl-Coa Thiolase, Putative (rxn19989_c), EC 2.3.1.16
   Acetyl-CoA + Hexanoyl-CoA ⇌ CoA + 3-Oxooctanoyl-CoA  (cytosol)
   Genes: cgd:CR3_0379 or rfr:Rfer_4205 or cgd:CR3_4448

16. 3-Hydroxyacyl-Coa Dehydrogenase (C8:0) (rxn34735_c), EC 1.1.1.211, 1.1.1.35
   3-Oxooctanoyl-CoA + NADH + H+ ⇌ NAD + (S)-Hydroxyoctanoyl-CoA  (cytosol)
   Genes: cgd:CR3_1482 or cbw:RR42_s3042 or frf:LO80_08455 or apre:CNX65_21880 or cgd:CR3_0378 or cgd:CR3_3304 or frc:KX01_1772

17. Enoyl-Coa Hydratase (C8:0) (rxn34729_c), EC 4.2.1.17, 4.2.1.74
   (S)-Hydroxyoctanoyl-CoA ⇌ (2E)-Octenoyl-CoA + H2O  (cytosol)
   Genes: anx:ACH33_09500 or pus:CKA81_09120 or rpj:N234_00500 or txi:TH3_10075 or cgd:CR3_3062 or apre:CNX65_21880 or dex:HWD60_13890 or cgd:CR3_2437

18. 3-ketoacyl-CoA thiolase (rxn19986_c), EC 2.3.1.16
   CoA + 3-Oxotetradecanoyl-CoA ⇌ Acetyl-CoA + Lauroyl-CoA  (cytosol)
   Genes: cgd:CR3_0379 or rfr:Rfer_4205 or cgd:CR3_4448

19. 3-ketoacyl-CoA thiolase (rxn19988_c), EC 2.3.1.16
   CoA + 3-Oxodecanoyl-CoA ⇌ Acetyl-CoA + Octanoyl-CoA  (cytosol)
   Genes: cgd:CR3_0379 or rfr:Rfer_4205 or cgd:CR3_4448

20. (3S)-3-Hydroxyacyl-CoA hydro-lyase (rxn06216_c), EC 4.2.1.-, 4.2.1.134, 4.2.1.17
   (S)-3-Hydroxyacyl-CoA ⇌ H2O + trans-2-Enoyl-CoA  (cytosol)
   Genes: dex:HWD60_13890

21. (3R)-3-Hydroxyacyl-CoA:NADP+ oxidoreductase (rxn06038_c), EC 1.1.1.330, 1.1.1.36
   (R)-3-Hydroxyacyl-CoA + NADP ⇌ 3-Oxoacyl-CoA + NADPH + H+  (cytosol)
   Genes: cti:RALTA_A1352